Cardiolipin Biosynthesis CL(16:0/16:0/18:2(9Z,11Z)/i-24:0) (SMP0636861)

Organism: Rattus norvegicus
Category: Metabolite Pathway / Metabolic
Propagated by homology from SMP0205978

Summary
Cardiolipin (CL) is an important component of the inner mitochondrial membrane where it constitutes about 20% of the total lipid composition. It is essential for the optimal function of numerous enzymes that are involved in mitochondrial energy metabolism (Wikipedia). Cardiolipin biosynthesis occurs mainly in the mitochondria, but there also exists an alternative synthesis route for CDP-diacylglycerol that takes place in the endoplasmic reticulum. This second route may supplement this pathway. All membrane-localized enzymes are coloured dark green in the image. First, dihydroxyacetone phosphate (or glycerone phosphate) from glycolysis is used by the cytosolic enzyme glycerol-3-phosphate dehydrogenase [NAD(+)] to synthesize sn-glycerol 3-phosphate. Second, the mitochondrial outer membrane enzyme glycerol-3-phosphate acyltransferase esterifies an acyl-group to the sn-1 position of sn-glycerol 3-phosphate to form 1-acyl-sn-glycerol 3-phosphate (lysophosphatidic acid or LPA). Third, the enzyme 1-acyl-sn-glycerol-3-phosphate acyltransferase converts LPA into phosphatidic acid (PA or 1,2-diacyl-sn-glycerol 3-phosphate) by esterifying an acyl-group to the sn-2 position of the glycerol backbone. PA is then transferred to the inner mitochondrial membrane to continue cardiolipin synthesis. Fourth, magnesium-dependent phosphatidate cytidylyltransferase catalyzes the conversion of PA into CDP-diacylglycerol. Fifth, CDP-diacylglycerol--glycerol-3-phosphate 3-phosphatidyltransferase synthesizes phosphatidylglycerophosphate (PGP). Sixth, phosphatidylglycerophosphatase and protein-tyrosine phosphatase dephosphorylates PGP to form phosphatidylglycerol (PG). Last, cardiolipin synthase catalyzes the synthesis of cardiolipin by transferring a phosphatidyl group from a second CDP-diacylglycerol to PG. It requires a divalent metal cation cofactor.

References
PMID 15057822